Organism: Odoribacter laneus YIT 12061
Category: Metabolite Pathway / Metabolic
Propagated by homology from SMP0000953

## Summary
The metabolism of porphyrin begins with with glutamic acid being processed by an ATP-driven glutamyl-tRNA synthetase by interacting with hydrogen ion and tRNA(Glu), resulting in amo, pyrophosphate and L-glutamyl-tRNA(Glu) Glutamic acid. Glutamic acid can be obtained as a result of L-glutamate metabolism pathway, glutamate / aspartate : H+ symporter GltP, glutamate:sodium symporter or a glutamate / aspartate ABC transporter . L-glutamyl-tRNA(Glu) Glutamic acid interacts with a NADPH glutamyl-tRNA reductase resulting in a NADP, a tRNA(Glu) and a (S)-4-amino-5-oxopentanoate. This compound interacts with a glutamate-1-semialdehyde aminotransferase resulting a 5-aminolevulinic acid. This compound interacts with a porphobilinogen synthase resulting in a hydrogen ion, water and porphobilinogen. The latter compound interacts with water resulting in hydroxymethylbilane synthase resulting in ammonium, and hydroxymethylbilane. Hydroxymethylbilane can either be dehydrated to produce uroporphyrinogen I or interact with a uroporphyrinogen III synthase resulting in a water molecule and a uroporphyrinogen III. Uroporphyrinogen I interacts with hydrogen ion through a uroporphyrinogen decarboxylase resulting in a carbon dioxide and a coproporphyrinogen I Uroporphyrinogen III can be metabolized into precorrin by interacting with a S-adenosylmethionine through a siroheme synthase resulting in hydrogen ion, an s-adenosylhomocysteine and a precorrin-1. On the other hand, Uroporphyrinogen III interacts with hydrogen ion through a uroporphyrinogen decarboxylase resulting in a carbon dioxide and a Coproporphyrinogen III. Precorrin-1 reacts with a S-adenosylmethionine through a siroheme synthase resulting in a S-adenosylhomocysteine and a Precorrin-2. The latter compound is processed by a NAD dependent uroporphyrin III C-methyltransferase [multifunctional] resulting in a NADH and a sirohydrochlorin. This compound then interacts with Fe 2+ uroporphyrin III C-methyltransferase [multifunctional] resulting in a hydrogen ion and a siroheme. The siroheme is then processed in sulfur metabolism pathway. Uroporphyrinogen III can be processed in anaerobic or aerobic condition. Anaerobic: Uroporphyrinogen III interacts with an oxygen molecule, a hydrogen ion through a coproporphyrinogen III oxidase resulting in water, carbon dioxide and protoporphyrinogen IX. The latter compound then interacts with an 3 oxygen molecule through a protoporphyrinogen oxidase resulting in 3 hydrogen peroxide and a Protoporphyrin IX Aerobic: Uroporphyrinogen III reacts with S-adenosylmethionine through a coproporphyrinogen III dehydrogenase resulting in carbon dioxide, 5-deoxyadenosine, L-methionine and protoporphyrinogen IX. The latter compound interacts with a meanquinone through a protoporphyrinogen oxidase resulting in protoporphyrin IX. The protoporphyrin IX interacts with Fe 2+ through a ferrochelatase resulting in a hydrogen ion and a ferroheme b. The ferroheme b can either be incorporated into the oxidative phosphorylation as a cofactor of the enzymes involved in that pathway or it can interact with hydrogen peroxide through a catalase HPII resulting in a heme D. Heme D can then be incorporated into the oxidative phosphyrlation pathway as a cofactor of the enzymes involved in that pathway. Ferroheme b can also interact with water and a farnesyl pyrophosphate through a heme O synthase resulting in a release of pyrophosphate and heme O. Heme O is then incorporated into the Oxidative phosphorylation pathway.

Pathway: Porphyrin Metabolism (SMP0434190)